gapfilled_cpd15432_c0 (C-CoMP-STC/GEM-mit1002): Streptomycin biosynthesis
Organism: an organism or community that the file does not name
6 reactions and 7 genes.
The model file names no subsystems; reactions are grouped by the subsystem or pathway that their identifiers have in BiGG, VMH, KEGG or MetaCyc, so a group may be only a fragment of its pathway.

- Glucose-1-phosphate + TTP → PPi + dTDPglucose in the cytosol. dTTP:alpha-D-glucose-1-phosphate thymidylyltransferase (EC 2.7.7.24), encoded by 3444.
- dTDPglucose → H2O + dTDP-4-oxo-6-deoxy-D-glucose in the cytosol. dTDPglucose 4,6-hydro-lyase (EC 4.2.1.46), encoded by 2737 or 3441.
- dTDP-4-oxo-6-deoxy-D-glucose ⇌ dTDP-4-oxo-L-rhamnose in the cytosol. dTDP-4-dehydro-6-deoxy-D-glucose 3,5-epimerase (EC 5.1.3.13), encoded by 3443.
- NADP + dTDP-rhamnose ⇌ NADPH + H+ + dTDP-4-oxo-L-rhamnose in the cytosol. dTDP-6-deoxy-L-mannose:NADP+ 4-oxidoreductase (EC 1.1.1.133), encoded by 3442.
- H2O + Inositol 3-phosphate → Phosphate + L-Inositol in the cytosol. 1D-myo-Inositol 3-phosphate phosphohydrolase (EC 3.1.3.25), encoded by 2709.
- ATP + D-Glucose → ADP + H+ + D-glucose-6-phosphate in the cytosol. ATP:D-glucose 6-phosphotransferase (EC 2.7.1.1, 2.7.1.2), encoded by 2321.

Genes: 3443, 2737, 3441, 3444, 2709, 2321, 3442